Nostoc-punctiforme (paromita98/RECONSTRUCTION-OF-GENOME-SCALE-METABOLIC-MODEL): m-cresol degradation
Organism: Nostoc punctiforme
18 reactions and 4 genes.

reaction | equation | compartment | EC | gene rule | PMID
4-Hydroxybenzaldehyde:NADP+ oxidoreductase | H2O + NADP + p-Hydroxybenzaldehyde <=> 2 H+ + NADPH + 4-Hydroxybenzoate | cytosol | 1.2.1.7 | NC_010628_1_981436_982713 | -
Aromatic alcohol:NAD+ oxidoreductase | NAD + Phenylcarbinol <=> H+ + NADH + Benzaldehyde | cytosol | 1.1.1.90 | - | -
benzaldehyde:NADP+ oxidoreductase | H2O + NADP + Benzaldehyde <=> 2 H+ + NADPH + Benzoate | cytosol | 1.2.1.7 | NC_010628_1_981436_982713 | -
cyclohexanol:NAD+ oxidoreductase | H+ + NADH + Cyclohexanone <=> NAD + Hexalin | cytosol | 1.1.1.90 | - | -
Phenylethylalcohol:NAD+ oxidoreductase | NAD + 2-phenylethanol <=> H+ + NADH + alpha-Tolualdehyde | cytosol | 1.1.1.1 | NC_010628_1_7714506_7713340 | -
4-Hydroxyphenylethanol:NAD+ oxidoreductase | NAD + Tyrosol <=> H+ + NADH + 4-Hydroxyphenylacetaldehyde | cytosol | 1.1.1.1 | NC_010628_1_7714506_7713340 | -
p-Cumic alcohol:NAD+ oxidoreductase | NAD + p-Cumic alcohol <=> H+ + NADH + Cuminaldehyde | cytosol | 1.1.1.90 | - | -
4-Methylbenzyl alcohol:NAD+ oxidoreductase | NAD + 4-Tolylcarbinol <=> H+ + NADH + p-Tolualdehyde | cytosol | 1.1.1.90 | - | -
p-Methylbenzaldehyde:NADP+ oxidoreductase | H2O + NADP + p-Tolualdehyde <=> 2 H+ + NADPH + Toluate | cytosol | 1.2.1.7 | NC_010628_1_1438448_1439881 or NC_010628_1_5750450_5749086 or NC_010628_1_981436_982713 | -
Benzaldehyde dehydrogenase | H2O + NAD + p-Tolualdehyde <=> 2 H+ + NADH + Toluate | cytosol | 1.2.1.7 | NC_010628_1_981436_982713 | -
Benzyl alcohol dehydrogenase | NAD + 3-methylbenzylalcohol <=> H+ + NADH + m-Tolualdehyde | cytosol | 1.1.1.90 | - | -
rxn03935 | H2O + NADP + m-Tolualdehyde <=> 2 H+ + NADPH + m-toluate | cytosol | 1.2.1.7 | NC_010628_1_1438448_1439881 or NC_010628_1_5750450_5749086 or NC_010628_1_981436_982713 | -
Benzaldehyde dehydrogenase | H2O + NAD + m-Tolualdehyde <=> 2 H+ + NADH + m-toluate | cytosol | 1.2.1.7 | NC_010628_1_981436_982713 | -
rxn03650 | NAD + 2-Methylbenzyl alcohol <=> H+ + NADH + o-Tolualdehyde | cytosol | 1.1.1.90 | - | -
rxn03934 | H2O + NADP + o-Tolualdehyde <=> 2 H+ + NADPH + o-Toluate | cytosol | 1.2.1.7 | NC_010628_1_1438448_1439881 or NC_010628_1_5750450_5749086 or NC_010628_1_981436_982713 | -
3-hydroxybenzaldehyde:NADP+ oxidoreductase | H2O + NADP + 3-Hydroxybenzaldehyde <=> 2 H+ + NADPH + 3-Hydroxybenzoate | cytosol | 1.2.1.7 | NC_010628_1_981436_982713 | -
3-hydroxybenzoate,NADPH:oxygen oxidoreductase (4-hydroxylating) | H+ + O2 + NADPH + 3-Hydroxybenzoate => H2O + NADP + Protocatechuate | cytosol | 1.14.13.23 | - | -
3-hydroxybenzoate,NADH:oxygen oxidoreductase (6-hydroxylating) | H+ + O2 + NADH + 3-Hydroxybenzoate => H2O + NAD + Gentisate | cytosol | 1.14.13.24 | - | -